# Cardiolipin Biosynthesis CL(10:0/12:0/i-14:0/18:2(9Z,11Z)) (SMP0176818, PW178510)

Organism: Homo sapiens
Category: Metabolic

## Summary
Cardiolipin (CL) is an important component of the inner mitochondrial membrane where it constitutes about 20% of the total lipid composition. It is essential for the optimal function of numerous enzymes that are involved in mitochondrial energy metabolism (Wikipedia). Cardiolipin biosynthesis occurs mainly in the mitochondria, but there also exists an alternative synthesis route for CDP-diacylglycerol that takes place in the endoplasmic reticulum. This second route may supplement this pathway. All membrane-localized enzymes are coloured dark green in the image. First, dihydroxyacetone phosphate (or glycerone phosphate) from glycolysis is used by the cytosolic enzyme glycerol-3-phosphate dehydrogenase [NAD(+)] to synthesize sn-glycerol 3-phosphate. Second, the mitochondrial outer membrane enzyme glycerol-3-phosphate acyltransferase esterifies an acyl-group to the sn-1 position of sn-glycerol 3-phosphate to form 1-acyl-sn-glycerol 3-phosphate (lysophosphatidic acid or LPA). Third, the enzyme 1-acyl-sn-glycerol-3-phosphate acyltransferase converts LPA into phosphatidic acid (PA or 1,2-diacyl-sn-glycerol 3-phosphate) by esterifying an acyl-group to the sn-2 position of the glycerol backbone. PA is then transferred to the inner mitochondrial membrane to continue cardiolipin synthesis. Fourth, magnesium-dependent phosphatidate cytidylyltransferase catalyzes the conversion of PA into CDP-diacylglycerol. Fifth, CDP-diacylglycerol--glycerol-3-phosphate 3-phosphatidyltransferase synthesizes phosphatidylglycerophosphate (PGP). Sixth, phosphatidylglycerophosphatase and protein-tyrosine phosphatase dephosphorylates PGP to form phosphatidylglycerol (PG). Last, cardiolipin synthase catalyzes the synthesis of cardiolipin by transferring a phosphatidyl group from a second CDP-diacylglycerol to PG. It requires a divalent metal cation cofactor.

## Reactions among these elements
1. Dihydroxyacetone phosphate + NADH => Glycerol 3-phosphate + NAD; catalyst: Glycerol-3-phosphate dehydrogenase [NAD(+)], cytoplasmic (GPD1)
2. Decanoyl-CoA + Glycerol 3-phosphate => Coenzyme A + LysoPA(10:0/0:0); catalyst: Glycerol-3-phosphate acyltransferase (GPAM), glycerol-3-phosphate acyltransferase
3. LysoPA(10:0/0:0) + Lauroyl-CoA => Coenzyme A + PA(10:0/12:0); catalyst: 1-Acyl-sn-glycerol-3-phosphate acyltransferase epsilon

## Proteins
Glycerol-3-phosphate dehydrogenase [NAD(+)], cytoplasmic (GPD1, P21695); 1-Acyl-sn-glycerol-3-phosphate acyltransferase epsilon (AGPAT5, Q9NUQ2); Phosphatidate cytidylyltransferase 2 (CDS2, O95674); CDP-diacylglycerol--glycerol-3-phosphate 3-phosphatidyltransferase, mitochondrial (PGS1, Q32NB8); Phosphatidylglycerophosphatase and protein-tyrosine phosphatase 1 (PTPMT1, Q8WUK0); Cardiolipin synthase (CRLS1, Q9UJA2); Glycerol-3-phosphate acyltransferase

## Genes in the diagram
GPAM

## Metabolites
CDP-DG(10:0/12:0); CDP-DG(i-14:0/18:2(9Z,11Z)); Coenzyme A; Cytidine monophosphate; Cytidine triphosphate; Decanoyl-CoA; Dihydroxyacetone phosphate; Glycerol 3-phosphate; Hydrogen Ion; Lauroyl-CoA; LysoPA(10:0/0:0); NAD; NADH; PA(10:0/12:0); PG(16:0/16:0); PGP(10:0/12:0); Phosphate; Pyrophosphate; Water

## References
PMID 16678169, PMID 21173190, PMID 22409430, PMID 18238778, PMID 24549054, PMID 7772607, PMID 14702039, PMID 17974005